AGORA2 Bacillus megaterium QM B1551: Biotin metabolism
Organism: Bacillus megaterium QM B1551
5 reactions and 11 genes.

1. 8-amino-7-oxononanoate synthase (AOXSr), EC 2.3.1.47
   L-alanine + H+ + Pimeloyl-CoA <=> 8-Amino-7-oxononanoate + CO2 + CoA  (cytosol)
   Genes: BMQ_RS17950

2. adenosylmethionine-8-amino-7-oxononanoate transaminase (AMAOTr), EC 2.6.1.62
   8-Amino-7-oxononanoate + S-Adenosyl-L-methionine <=> S-Adenosyl-4-methylthio-2-oxobutanoate + 7,8-Diaminononanoate  (cytosol)
   Genes: BMQ_RS21310 or BMQ_RS04115

3. dethiobiotin synthase (DBTS), EC 6.3.3.3
   ATP + CO2 + 7,8-Diaminononanoate => ADP + Dethiobiotin + 3 H+ + phosphate  (cytosol)
   Genes: BMQ_RS04110

4. Biotin synthase (BTS4), EC 2.8.1.6
   S-Adenosyl-L-methionine + Dethiobiotin + Sulfur => Biotin + 5-Deoxyadenosine + H+ + L-methionine  (cytosol)
   Genes: BMQ_RS02280

5. biotin-carboxyl-carrier-protein:carbon-dioxide ligase (ADP-forming) (BTNCLi)
   Holocarboxylase (biotin covalent bound to Lys residue of apoC) + ATP + Bicarbonate => ADP + Carboxybiotin-carboxyl-carrier protein + H+ + phosphate  (cytosol)
   Genes: unknown gene and (BMQ_RS12115 or BMQ_RS21520 or BMQ_RS20690) and (BMQ_RS12120 or BMQ_RS21525) and BMQ_RS06795